One subsystem of Path2Models BMID000000141719, a genome-scale metabolic model of Bifidobacterium longum subsp. infantis (strain 157F): 1 reaction and 1 gene.
The model assigns no subsystems; reactions are grouped by the KEGG pathway of their KEGG reaction, so a group may be only a fragment of its pathway. Arrows are two-way because the pipeline did not curate directions.

reaction | equation | compartment | EC | gene rule | PMID
(S)-3-hydroxyacyl-CoA:NAD+ oxidoreductase | H(+) + NADH(2-) + 3-oxoadipyl-CoA(5-) <-> 3-hydroxyadipyl-CoA + NAD(+) | intracellular | 1.1.1.157, 1.1.1.35 | BLIF_1433 | -

Subsystem: Caprolactam degradation